Path2Models BMID000000141368: Penicillin and cephalosporin biosynthesis
Organism: Pelodictyon phaeoclathratiforme (strain DSM 5477 / BU-1)
1 reaction and 1 gene.
The model assigns no subsystems; reactions are grouped by the KEGG pathway of their KEGG reaction, so a group may be only a fragment of its pathway. Arrows are two-way because the pipeline did not curate directions.

reaction | equation | compartment | EC | gene rule | PMID
Penicillin hydrolase | H2O + penicillin <=> penicilloic acid | intracellular | 3.5.2.6 | Ppha_1109 | -